One subsystem of AGORA2 Staphylococcus aureus M0006, a genome-scale metabolic model of Staphylococcus aureus M0006, version 2.01: 19 reactions and 20 genes.

1. Methyltransferase, EC 2.1.1.-
   5 Methyltetrahydropteroyltri L glutamate + S-Adenosyl-L-homocysteine + H+ <-> S-Adenosyl-L-methionine + Tetrahydropteroyltri L glutamate  (cytosol)
   Genes: UEU_RS09660

2. S-adenosylhomocysteine nucleosidase reversible, EC 3.2.2.9
   S-Adenosyl-L-homocysteine + H2O <-> Adenine + S-Ribosyl-L-homocysteine  (cytosol)
   Genes: UEU_RS16250 and UEU_RS16250

3. S-ribosylhomocysteine cleavage enzyme, EC 4.4.1.21
   S-Ribosyl-L-homocysteine -> 4,5-dihydroxy-2,3-pentanedione + L-homocysteine  (cytosol)
   Genes: UEU_RS05155

4. Cystathionine Beta-Synthase, EC 4.2.1.22
   L-homocysteine + L-serine -> L-cystathionine + H2O  (cytosol)
   Genes: 1158507.3.1198_8.peg or 1158507.3.1269_5.peg

5. Cystathionine G-Lyase, EC 4.4.1.1
   L-cystathionine + H2O -> 2-Oxobutanoate + L-cysteine + Ammonium  (cytosol)
   Genes: UEU_RS10040

6. O-succinylhomoserine lyase (elimination), reversible, EC 4.2.99.9
   H2O + O-Succinyl-L-homoserine <-> 2-Oxobutanoate + H+ + Ammonium + Succinate  (cytosol)
   Genes: UEU_RS09675

7. O-succinylhomoserine lyase reversible, EC 4.2.99.9
   L-cysteine + O-Succinyl-L-homoserine <-> L-cystathionine + H+ + Succinate  (cytosol)
   Genes: UEU_RS09675

8. cystathionine b-lyase, EC 4.4.1.8
   L-cystathionine + H2O -> L-homocysteine + Ammonium + Pyruvate  (cytosol)
   Genes: UEU_RS09670

9. Methionine Synthase, EC 2.1.1.13
   5-Methyltetrahydrofolate + L-homocysteine -> H+ + L-methionine + 5,6,7,8-Tetrahydrofolate  (cytosol)

10. Methionine Adenosyltransferase, EC 2.5.1.6
   ATP + H2O + L-methionine -> S-Adenosyl-L-methionine + phosphate + Diphosphate  (cytosol)
   Genes: UEU_RS17160

11. L-methionine-S-oxide reductase, reversible, EC 1.8.4.13, 1.8.4.14
   L-Methionine Sulfoxide + Reduced thioredoxin <-> H2O + L-methionine + Oxidized thioredoxin  (cytosol)
   Genes: UEU_RS07730 or UEU_RS15140

12. cysteine synthase (Thiosulfate), EC 2.5.1.47
   O-Acetyl-L-serine + Reduced thioredoxin + thiosulfate(2-) <-> Acetate + L-cysteine + H+ + Sulfite + Oxidized thioredoxin  (cytosol)
   Genes: UEU_RS08485 or UEU_RS10535

13. Cysteine Desulfhydrase, EC 4.4.1.1
   L-cysteine + H2O -> Hydrogen sulfide + Ammonium + Pyruvate  (cytosol)
   Genes: UEU_RS10040 or UEU_RS09670

14. cysteine synthase, EC 2.5.1.47
   O-Acetyl-L-serine + Hydrogen sulfide -> Acetate + L-cysteine + H+  (cytosol)
   Genes: 1158507.3.1198_8.peg or 1158507.3.1269_5.peg

15. O-Acetyl-L-homoserine succinate-lyase (adding cysteine), EC 2.5.1.48
   O-Acetyl-L-homoserine + L-cysteine -> Acetate + L-cystathionine + H+  (cytosol)
   Genes: 1158507.3.1123.peg

16. 5 methyltetrahydropteroyltriglutamate homocysteine S methyltransferase, EC 2.1.1.14
   5 Methyltetrahydropteroyltri L glutamate + L-homocysteine -> L-methionine + Tetrahydropteroyltri L glutamate  (cytosol)
   Genes: 1158507.3.1120_18.peg

17. homoserine O-trans-acetylase, EC 2.3.1.31
   Acetyl-CoA + L-homoserine <-> O-Acetyl-L-homoserine + CoA  (cytosol)
   Genes: 1158507.3.791.peg

18. Serine acetyltransferase (EC 2.3.1.30)
   Acetyl-CoA + L-serine -> O-Acetyl-L-serine + CoA  (cytosol)
   Genes: 1158507.3.1286_1.peg or 1158507.3.2164_3.peg

19. L-Serine Ammonia-Lyase Ec:4.3.1.17
   L-serine -> Ammonium + Pyruvate  (cytosol)
   Genes: UEU_RS07085 and UEU_RS07080

Genes: UEU_RS09660, UEU_RS16250, UEU_RS10040, UEU_RS09670, 1158507.3.1198_8.peg, 1158507.3.1269_5.peg, UEU_RS08485, UEU_RS10535, 1158507.3.791.peg, UEU_RS17160, 1158507.3.1123.peg, UEU_RS07730, UEU_RS15140, 1158507.3.1120_18.peg, UEU_RS05155, 1158507.3.1286_1.peg, 1158507.3.2164_3.peg, UEU_RS09675, UEU_RS07085, UEU_RS07080

Subsystem: Methionine and cysteine metabolism